# Pentose and glucuronate interconversions - Synechococcus sp. NB0720_010
KEGG pathway syno00040
Organism: Synechococcus sp. NB0720_010 (Prokaryotes > Bacteria > Cyanobacteriota > Synechococcus)
Derived from the reference map by orthology, which does not show that the pathway is active here.
Only part of this genome's gene assignments is listed here.
Class: Metabolism > Carbohydrate metabolism

[Reactions]
- D-Ribulose 5-phosphate <=> D-Xylulose 5-phosphate (R01529, EC 5.1.3.1). Catalysed by ribulose-phosphate 3-epimerase: rpe (LY254_01360).
- D-Ribulose 1-phosphate <=> Glycerone phosphate + Glycolaldehyde (R12696, EC 4.1.2.17). Catalysed by L-fuculose-phosphate aldolase: LY254_05660.
